De Novo Triacylglycerol Biosynthesis TG(22:2(13Z,16Z)/22:1(13Z)/22:6(4Z,7Z,10Z,13Z,16Z,19Z)) (PW139855)

Organism: Mus musculus
Category: Metabolic
Propagated by homology from PW025976

Description:
A triglyceride (TG, triacylglycerol, TAG, or triacylglyceride) is an ester derived from glycerol and three fatty acids. Triglycerides are the main constituents of body fat in humans and other animals, as well as vegetable fat. They are also present in the blood to enable the bidirectional transference of adipose fat and blood glucose from the liver, and are a major component of human skin oils. (Wikipedia) De novo biosynthesis of triglycerides is also known as the phosphatidic acid pathway, and it is mainly associated with the liver and adipose tissue. All membrane-localized enzymes are coloured dark green in the image. First, dihydroxyacetone phosphate (or glycerone phosphate) from glycolysis is used by the cytosolic enzyme glycerol-3-phosphate dehydrogenase [NAD(+)] to synthesize sn-glycerol 3-phosphate. Second, the mitochondrial outer membrane enzyme glycerol-3-phosphate acyltransferase esterifies an acyl-group to the sn-1 position of sn-glycerol 3-phosphate to form 1-acyl-sn-glycerol 3-phosphate (lysophosphatidic acid or LPA). The next three steps are localized to the endoplasmic reticulum membrane. The enzyme 1-acyl-sn-glycerol-3-phosphate acyltransferase converts LPA into phosphatidic acid (1,2-diacyl-sn-glycerol 3-phosphate) by esterifying an acyl-group to the sn-2 position of the glycerol backbone. Next, magnesium-dependent phosphatidate phosphatase catalyzes the conversion of phosphatidic acid into diacylglycerol. Last, the enzyme diacylglycerol O-acyltransferase synthesizes triacylglycerol from diacylglycerol and a fatty acyl-CoA.

Reactions among these elements:
1. Dihydroxyacetone phosphate + NADH => Glycerol 3-phosphate + NAD; catalyst: Glycerol-3-phosphate dehydrogenase [NAD(+)], cytoplasmic (Gpd1)
2. Docosadienoyl-CoA + Glycerol 3-phosphate => Coenzyme A + LysoPA(22:2(13Z,16Z)/0:0); catalyst: Glycerol-3-phosphate acyltransferase (Gpam)
3. LysoPA(22:2(13Z,16Z)/0:0) + Erucoyl-CoA => Coenzyme A + PA(22:2(13Z,16Z)/22:1(13Z)); catalyst: 1-Acyl-sn-glycerol-3-phosphate acyltransferase
4. PA(22:2(13Z,16Z)/22:1(13Z)) + Water => DG(22:2(13Z,16Z)/22:1(13Z)/0:0) + Phosphate; catalyst: Phosphatidate phosphatase
5. DG(22:2(13Z,16Z)/22:1(13Z)/0:0) + Docosahexaenoyl-CoA => TG(22:2(13Z,16Z)/22:1(13Z)/22:6(4Z,7Z,10Z,13Z,16Z,19Z)) + Coenzyme A; catalyst: Diacylglycerol O-acyltransferase

Proteins:
Glycerol-3-phosphate dehydrogenase [NAD(+)], cytoplasmic (Gpd1, P13707); Glycerol-3-phosphate dehydrogenase [NAD(+)], cytoplasmic (Gpd1, Q5DTS5); Glycerol-3-phosphate acyltransferase; 1-acyl-sn-glycerol-3-phosphate acyltransferase

Genes in the diagram:
Gpam, Agpat1, Lpin1, Dgat1

Metabolites:
Coenzyme A; DG(22:2(13Z,16Z)/22:1(13Z)/0:0); Dihydroxyacetone phosphate; Docosadienoyl-CoA; Docosahexaenoyl-CoA; Erucoyl-CoA; Glycerol 3-phosphate; Hydrogen Ion; LysoPA(22:2(13Z,16Z)/0:0); NAD; NADH; PA(22:2(13Z,16Z)/22:1(13Z)); Phosphate; TG(22:2(13Z,16Z)/22:1(13Z)/22:6(4Z,7Z,10Z,13Z,16Z,19Z)); Water